AGORA2 Salmonella enterica subsp enterica serovar Agona str 64 H 00: Fluorobenzoate degradation
Organism: Salmonella enterica subsp enterica serovar Agona str 64 H 00
3 reactions and 1 gene.

- 3-Fluorocyclohexadiene-cis,cis-1,2-diol-1-carboxylate + NAD+ → 3-Fluorocatechol + CO2 + NADH in the cytosol. 3-fluorocyclohexadiene-cis,cis-1,2-diol-1-carboxylate:NAD+oxidoreductase (decarboxylating), encoded by WP_001112174.1.
- 4-Fluorocyclohexadiene-cis,cis-1,2-diol-1-carboxylate + NAD+ ⇌ 4-Fluorocatechol + CO2 + NADH in the cytosol. 4-fluorocyclohexadiene-cis,cis-1,2-diol-1-carboxylate:NAD+oxidoreductase (decarboxylating), encoded by WP_001112174.1.
- 5-Fluorocyclohexadiene-cis,cis-1,2-diol-1-carboxylate + NAD+ ⇌ 4-Fluorocatechol + CO2 + NADH in the cytosol. 5-Fluorocyclohexadiene-cis,cis-1,2-diol-1-carboxylate:NAD+oxidoreductase (decarboxylating), encoded by WP_001112174.1.